CLasA4_M15 (cristalzucsd/Liberibacter): Valine, Leucine, and Isoleucine Metabolism
Organism: an organism or community that the file does not name
12 reactions and 7 genes.

1. 2-aceto-2-hydroxybutanoate synthase (ACHBS), EC 2.2.1.6
   H+ + Pyruvate + 2-Oxobutanoate -> CO2 + (S)-2-Aceto-2-hydroxybutanoate  (cytosol)
   Genes: VBICanLib130745_0020

2. Ketol-acid reductoisomerase (2-Acetolactate) (KARA2), EC 1.1.1.86
   NADPH + H+ + (S)-2-Aceto-2-hydroxybutanoate <-> NADP+ + (R)-2,3-Dihydroxy-3-methylpentanoate  (cytosol)
   Genes: VBICanLib130745_1170

3. Dihydroxy-acid dehydratase (2,3-dihydroxy-3-methylpentanoate) (DHAD2), EC 4.2.1.9
   (R)-2,3-Dihydroxy-3-methylpentanoate -> H2O + (S)-3-Methyl-2-oxopentanoate  (cytosol)

4. Isoleucyl-tRNA synthetase (ILETRS), EC 6.1.1.5
   ATP + L-Isoleucine + TRNA(Ile) -> AMP + Diphosphate + L-Isoleucyl-tRNA(Ile)  (cytosol)
   Genes: VBICanLib130745_0868

5. 3-isopropylmalate dehydrogenase (IPMD), EC 1.1.1.85
   NAD+ + 3-Carboxy-2-hydroxy-4-methylpentanoate <-> H+ + NADH + 3-Carboxy-4-methyl-2-oxopentanoate  (cytosol)
   Genes: VBICanLib130745_0834

6. 2-Oxo-4-methyl-3-carboxypentanoate decarboxylation (OMCDC), EC 1.1.1.85
   H+ + 3-Carboxy-4-methyl-2-oxopentanoate -> CO2 + 4-Methyl-2-oxopentanoate  (cytosol)

7. 3-isopropylmalate dehydratase (IPPMIa), EC 4.2.1.33
   3-Carboxy-2-hydroxy-4-methylpentanoate <-> H2O + 2-Isopropylmaleate  (cytosol)
   Genes: (VBICanLib130745_0366) or (VBICanLib130745_0750)

8. 2-isopropylmalate hydratase (IPPMIb), EC 4.2.1.33
   H2O + 2-Isopropylmaleate <-> 3-Carboxy-3-hydroxy-4-methylpentanoate  (cytosol)
   Genes: (VBICanLib130745_0366) or (VBICanLib130745_0750)

9. 2-isopropylmalate synthase (IPPS), EC 2.3.3.13
   H2O + Acetyl-CoA + 3-Methyl-2-oxobutanoate -> H+ + CoA + 3-Carboxy-3-hydroxy-4-methylpentanoate  (cytosol)

10. Ketol-acid reductoisomerase (2,3-dihydroxy-3-methylbutanoate) (KARA1), EC 1.1.1.383, 1.1.1.86
   NADP+ + (R)-2,3-Dihydroxy-3-methylbutanoate <-> NADPH + H+ + (S)-2-Acetolactate  (cytosol)
   Genes: VBICanLib130745_1170

11. Leucyl-tRNA synthetase (LEUTRS), EC 6.1.1.4
   ATP + L-Leucine + TRNA(Leu) -> AMP + Diphosphate + L-Leucyl-tRNA(Leu)  (cytosol)
   Genes: VBICanLib130745_0439

12. Valyl-tRNA synthetase (VALTRS), EC 6.1.1.9
   ATP + L-Valine + TRNA(Val) -> AMP + Diphosphate + L-Valyl-tRNA(Val)  (cytosol)
   Genes: VBICanLib130745_0868

Genes: VBICanLib130745_0020, VBICanLib130745_0868, VBICanLib130745_0834, VBICanLib130745_0366, VBICanLib130745_0750, VBICanLib130745_1170, VBICanLib130745_0439